Lactobacillus plantarum strain 299v (Tjmoutinho/Lactobacillus): Ubiquinone and other terpenoid-quinone biosynthesis
Organism: Lactiplantibacillus plantarum
7 reactions and 8 genes.
The model file names no subsystems; reactions are grouped by the subsystem or pathway that their identifiers have in BiGG, VMH, KEGG or MetaCyc, so a group may be only a fragment of its pathway.

1. L-Tyrosine:2-oxoglutarate aminotransferase (rxn00527_c), EC 2.6.1.1, 2.6.1.5, 2.6.1.57
   2-Oxoglutarate + L-Tyrosine <=> L-Glutamate + p-hydroxyphenylpyruvate  (cytosol)
   Genes: (1590_._349_._peg_._1344 or 1590_._349_._peg_._1345 or 1590_._349_._peg_._2407 or 1590_._349_._peg_._2409 or 1590_._349_._peg_._2584 or 1590_._349_._peg_._3113 or 1590_._349_._peg_._63) or 1590_._349_._peg_._2800

2. S-adenosyl-L-methionine:3-(all-trans-octaprenyl)benzene-1,2-diol 2-O-methyltransferase (rxn03395_c), EC 2.1.1.222
   S-Adenosyl-L-methionine + 2-Octaprenyl-6-hydroxyphenol => S-Adenosyl-homocysteine + H+ + 2-Octaprenyl-6-methoxyphenol  (cytosol)

3. all-trans-octaprenyl-diphosphate:4-hydroxybenzoate 3-octaprenyltransferase (rxn03893_c), EC 2.5.1.-, 2.5.1.39
   4-Hydroxybenzoate + Farnesylfarnesylgeraniol => PPi + H+ + 3-Octaprenyl-4-hydroxybenzoate  (cytosol)

4. 3-octaprenyl-4-hydroxybenzoate carboxy-lyase (rxn03393_c), EC 4.1.1.-
   H+ + 3-Octaprenyl-4-hydroxybenzoate => CO2 + 2-Octaprenylphenol  (cytosol)

5. rxn03397_c, EC 2.1.1.201
   S-Adenosyl-L-methionine + 2-Octaprenyl-6-methoxy-1,4-benzoquinone => S-Adenosyl-homocysteine + H+ + 2-Octaprenyl-3-methyl-6-methoxy-1,4-benzoquinone  (cytosol)

6. 2-Octaprenyl-3-methyl-6-methoxy-1,4-benzoquinone ,NADPH2:oxygen oxidoreductase (rxn04139_c), EC 1.14.13.-
   NADPH + O2 + H+ + 2-Octaprenyl-3-methyl-6-methoxy-1,4-benzoquinone => H2O + NADP + 2-Octaprenyl-3-methyl-5-hydroxy-6-methoxy-1,4-benzoquinone  (cytosol)

7. 3-demethylubiquinone-9 3-o-methyltransferase (rxn11946_c), EC 2.1.1.64
   S-Adenosyl-L-methionine + 2-Octaprenyl-3-methyl-5-hydroxy-6-methoxy-1,4-benzoquinone => S-Adenosyl-homocysteine + H+ + Ubiquinone-8  (cytosol)

Genes: 1590_._349_._peg_._1344, 1590_._349_._peg_._1345, 1590_._349_._peg_._2407, 1590_._349_._peg_._2409, 1590_._349_._peg_._2584, 1590_._349_._peg_._3113, 1590_._349_._peg_._63, 1590_._349_._peg_._2800